One subsystem of AGORA2 Cutibacterium acnes FZ1 2 0, a genome-scale metabolic model of Cutibacterium acnes FZ1 2 0, version 2.01: 21 reactions and 23 genes.

1. aconitase (half-reaction A, Citrate hydro-lyase), EC 4.2.1.3
   Citrate ⇌ cis-Aconitate + H2O  (cytosol)
   Genes: unknown gene and (TIA1EST31_RS05900 or WP_002517957.1)

2. aconitase (half-reaction B, Isocitrate hydro-lyase), EC 4.2.1.3
   cis-Aconitate + H2O ⇌ Isocitrate  (cytosol)
   Genes: (WP_002517957.1 or TIA1EST31_RS05900) and unknown gene

3. Isocitrate Dehydrogenase (NADP), EC 1.1.1.42
   Isocitrate + NADP+ → 2-Oxoglutarate + CO2 + NADPH  (cytosol)
   Genes: 1276649.3.1795_10.peg or 1276649.3.1795_10.peg

4. 2-oxoglutarate synthase (rev), EC 1.2.7.3
   CO2 + Reduced ferredoxin + Succinyl-CoA ⇌ 2-Oxoglutarate + CoA + Oxidized ferredoxin + H+  (cytosol)
   Genes: 1276649.3.1964_15.peg

5. 2-oxoglutarate dehydrogenase, EC 1.2.4.2
   2-Oxoglutarate + H+ + Thiamine diphosphate → 3-Carboxy-1-hydroxypropyl-ThPP + CO2  (cytosol)
   Genes: 1276649.3.1314_11.peg

6. 3-Carboxy-1-hydroxypropyl-ThPP:lipoamide, EC 1.2.4.2
   3-Carboxy-1-hydroxypropyl-ThPP + lipoamide ⇌ S-Succinyldihydrolipoamide + Thiamine diphosphate  (cytosol)
   Genes: 1276649.3.1314_11.peg

7. Oxaloacetate synthase, reversible, EC 2.3.3.1, 2.3.3.3, 4.1.3.7
   Citrate + CoA + H+ ⇌ Acetyl-CoA + H2O + Oxaloacetate  (cytosol)
   Genes: 1276649.3.1486.peg or 1276649.3.2346.peg

8. Malate Dehydrogenase, EC 1.1.1.299, 1.1.1.37
   L-malate + NAD+ ⇌ H+ + NADH + Oxaloacetate  (cytosol)
   Genes: 1276649.3.1799_38.peg

9. ITP oxaloacetate carboxy lyase adding ITP phosphoenolpyruvate forming, irreversible
   ITP(3-) + Oxaloacetate → CO2 + IDP(3-) + Phosphoenolpyruvate  (cytosol)
   Genes: TIA1EST31_RS05245

10. phosphoenolpyruvate carboxykinase, EC 4.1.1.49
   ATP + Oxaloacetate ⇌ ADP + CO2 + Phosphoenolpyruvate  (cytosol)

11. succinate dehyrdogenase, EC 1.3.99.1
   FADH2 + Ubiquinone-8 ⇌ FAD + Ubiquinol-8  (cytosol)
   Genes: (TIA1EST31_RS06415 or TIA1EST31_RS04085) and (TIA1EST31_RS04080 or TIA1EST31_RS06420)

12. fumarate reductase, EC 1.3.99.1
   Fumarate + Menaquinol 8 → Menaquinone 8 + Succinate  (cytosol)
   Genes: 1276649.3.1501_23.peg or 1276649.3.994_22.peg or 1276649.3.995_23.peg

13. succinate dehydrogenase (irreversible) (menaquinone8)
   Menaquinone 8 + Succinate → Fumarate + Menaquinol 8  (cytosol)
   Genes: 1276649.3.1503_30.peg or 1276649.3.993_30.peg

14. fumarate reductase, EC 1.3.99.1
   2-Demethylmenaquinol 8 + Fumarate → 2-Demethylmenaquinone 8 + Succinate  (cytosol)
   Genes: 1276649.3.1501_23.peg or 1276649.3.994_22.peg or 1276649.3.995_23.peg

15. succinate dehydrogenase
   FAD + Succinate → FADH2 + Fumarate  (cytosol)

16. fumarate reductase, EC 1.3.99.1
   Fumarate + Ubiquinol-8 → Ubiquinone-8 + Succinate  (cytosol)

17. succinate dehydrogenase (irreversible), EC 1.3.5.2
   Ubiquinone-8 + Succinate → Fumarate + Ubiquinol-8  (cytosol)
   Genes: 1276649.3.1503_30.peg or 1276649.3.993_30.peg

18. Fumarase, EC 4.2.1.2
   Fumarate + H2O ⇌ L-malate  (cytosol)
   Genes: 1276649.3.2367_36.peg

19. malic enzyme (NAD), EC 1.1.1.38
   L-malate + NAD+ → CO2 + NADH + Pyruvate  (cytosol)
   Genes: TIA1EST31_RS09355 or TIA1EST31_RS06705

20. succinyl-CoA synthetase (ADP-forming), EC 6.2.1.5
   ATP + CoA + Succinate ⇌ ADP + phosphate + Succinyl-CoA  (cytosol)
   Genes: 1276649.3.1814_20.peg or 1276649.3.1815_21.peg

21. succinyl-CoA:enzyme N6-(dihydrolipoyl)lysine S-succinyltransferase, irreversible
   dihydrolipoamide + Succinyl-CoA → S-Succinyldihydrolipoamide + CoA  (cytosol)
   Genes: 1276649.3.1314_11.peg

Subsystem: Citric acid cycle